Phenylalanine, tyrosine and tryptophan biosynthesis in Gardnerella vaginalis
Subsystem of 2702.103 (emmamglass/Gardnerella_Pangenome), a genome-scale metabolic model of Gardnerella vaginalis. It holds 12 reactions and 14 genes.
The model file names no subsystems; reactions are grouped by the subsystem or pathway that their identifiers have in BiGG, VMH, KEGG or MetaCyc, so a group may be only a fragment of its pathway.
The model names genes by KEGG entries, such as ptp:RCA23_c30470. These are probably homologs, not this organism's own genes.

- Shikimate + NADP <=> NADPH + H+ + 3-Dehydroshikimate in the cytosol. Shikimate 5-Dehydrogenase (EC 1.1.1.25, 1.1.1.282), encoded by ptp:RCA23_c30470 or gvg:HMPREF0421_20764.
- 5-Dehydroquinate <=> 3-Dehydroshikimate + H2O in the cytosol. 3-DEHYDROQUINATE-DEHYDRATASE-RXN (EC 4.2.1.10), encoded by gvh:HMPREF9231_0451.
- Anthranilate + PRPP => N-5-phosphoribosyl-anthranilate + PPi + H+ in the cytosol. ANPRT (EC 2.4.2.18), encoded by daa:AKL17_1428.
- Pretyrosine + H+ => H2O + CO2 + L-Phenylalanine in the cytosol. L-Arogenate hydro-lyase (decarboxylating) (EC 4.2.1.51, 4.2.1.91), encoded by bbay:A4V04_08065 or gvh:HMPREF9231_0415 or vbr:A6E01_16510.
- H2O + Phosphoenolpyruvate + D-Erythrose4-phosphate => DAHP + Phosphate in the cytosol. Dahpsyn-Rxn.N (EC 2.5.1.54, 4.1.2.15), encoded by gvg:HMPREF0421_20347.
- DAHP => Phosphate + 5-Dehydroquinate in the cytosol. 3-Dehydroquinate-Synthase-Rxn.D (EC 4.2.3.4), encoded by gvh:HMPREF9231_0450.
- ATP + Shikimate <=> ADP + H+ + 3-phosphoshikimate in the cytosol. ATP:shikimate 3-phosphotransferase (EC 2.7.1.71), encoded by gvh:HMPREF9231_0450.
- 3-phosphoshikimate + Phosphoenolpyruvate => Phosphate + 5-O--1-Carboxyvinyl-3-phosphoshikimate in the cytosol. 3-Phosphoshikimate 1-Carboxyvinyltransferase (EC 2.5.1.19), encoded by gvh:HMPREF9231_0977.
- 5-O--1-Carboxyvinyl-3-phosphoshikimate => Phosphate + Chorismate in the cytosol. Chorismate Synthase (EC 4.2.3.5), encoded by gvh:HMPREF9231_0449.
- Chorismate => Prephenate in the cytosol. Chorismate Mutase (EC 5.4.99.5), encoded by gvh:HMPREF9231_1339 or jar:G7057_06415 or gvh:HMPREF9231_0415.
- H+ + Prephenate => H2O + CO2 + Phenylpyruvate in the cytosol. Prephenate Dehydratase (EC 4.2.1.51, 4.2.1.91), encoded by bbay:A4V04_08065 or gvh:HMPREF9231_0415 or vbr:A6E01_16510.
- NAD + Prephenate => NADH + CO2 + p-hydroxyphenylpyruvate in the cytosol. Prephenate Dehydrogenase (EC 1.3.1.12), encoded by gvh:HMPREF9231_0416.

Genes: gvh:HMPREF9231_0451, gvh:HMPREF9231_1339, jar:G7057_06415, gvh:HMPREF9231_0415, gvh:HMPREF9231_0449, gvh:HMPREF9231_0977, ptp:RCA23_c30470, gvg:HMPREF0421_20764, daa:AKL17_1428, bbay:A4V04_08065, vbr:A6E01_16510, gvg:HMPREF0421_20347, gvh:HMPREF9231_0450, gvh:HMPREF9231_0416